SwH1_transposed_filled_constrained (YahyaFarooqi/AntiGEM): Valine, leucine and isoleucine degradation
Organism: Bacillus subtilis subsp. subtilis str. 168
3 reactions and 4 genes.
The model file names no subsystems; reactions are grouped by the subsystem or pathway that their identifiers have in BiGG, VMH, KEGG or MetaCyc, so a group may be only a fragment of its pathway.

reaction | equation | compartment | EC | gene rule | PMID
2-oxoisovalerate dehydrogenase (acylating; 4-methyl-2-oxopentaoate) | 4-Methyl-2-oxopentanoate + CoA + NAD+ => CO2 + Isovaleryl-CoA + NADH | cytosol | 1.2.1.25 | bkdAA and bkdAB and bkdB and lpdV | -
2-oxoisovalerate dehydrogenase (acylating; 3-methyl-2-oxobutanoate) | 3-Methyl-2-oxobutanoate + CoA + NAD+ => CO2 + Isobutyryl-CoA + NADH | cytosol | 1.2.1.25 | bkdAA and bkdAB and bkdB and lpdV | -
2-oxoisovalerate dehydrogenase (acylating; 3-methyl-2-oxopentanoate) | (S)-3-Methyl-2-oxopentanoate + CoA + NAD+ => 2-Methylbutanoyl-CoA + CO2 + NADH | cytosol | 1.2.1.25 | bkdAA and bkdAB and bkdB and lpdV | -